acIB-AMD-7 (joshamilton/Hamilton_acI_2017): Fatty acid elongation
Organism: an organism or community that the file does not name
6 reactions and 1 gene.
The model file names no subsystems; reactions are grouped by the subsystem or pathway that their identifiers have in BiGG, VMH, KEGG or MetaCyc, so a group may be only a fragment of its pathway.

- Lauroyl-CoA <-> 3-Oxotetradecanoyl-CoA in the cytosol. Lauroyl-CoA:acetyl-CoA C-acyltransferase (EC 2.3.1.16), encoded by acIB-AMD-7_CDS_1566.
- Hexanoyl-CoA <-> 3-Oxooctanoyl-CoA in the cytosol. Hexanoyl-CoA:acetyl-CoA C-acyltransferase (EC 2.3.1.16), encoded by acIB-AMD-7_CDS_1566.
- Myristoyl-CoA <-> 3-Oxopalmitoyl-CoA in the cytosol. myristoyl-CoA:acetylCoA C-myristoyltransferase (EC 2.3.1.155, 2.3.1.16), encoded by acIB-AMD-7_CDS_1566.
- Butyryl-CoA <-> 3-Oxohexanoyl-CoA in the cytosol. Acetyl-CoA:acetyl-CoA C-acetyltransferase (EC 2.3.1.16, 2.3.1.9), encoded by acIB-AMD-7_CDS_1566.
- Decanoyl-CoA <-> 3-Oxododecanoyl-CoA in the cytosol. Decanoyl-CoA:acetyl-CoA C-acyltransferase (EC 2.3.1.16), encoded by acIB-AMD-7_CDS_1566.
- Octanoyl-CoA <-> 3-Oxodecanoyl-CoA in the cytosol. Octanoyl-CoA:acetyl-CoA C-acyltransferase (EC 2.3.1.16), encoded by acIB-AMD-7_CDS_1566.